Results_151006_Anaerobic_0.25_iMM904_NADcorrected_1127_FTHFLm_Rintala_Anaerobic_g_m_n_c (tlawrence3/Tasmanian-Devil): genome-scale metabolic model of Saccharomyces cerevisiae S288C
File Results_151006_Anaerobic_0.25_iMM904_NADcorrected_1127_FTHFLm_Rintala_Anaerobic_g_m_n_c.mat in the GitHub repository tlawrence3/Tasmanian-Devil.
iMM904_NADcorrected_1127_FTHFLm_Rintala_Anaerobic_g_m_n_c

The model has 625 reactions, 460 metabolites and 453 genes. Metabolites by compartment: cytosol 289, mitochondrion 102, extracellular space 51, endoplasmic reticulum 7, vacuole 4, peroxisome 4, nucleus 3.
The model file names no subsystems; reactions are grouped by the subsystem or pathway that their identifiers have in BiGG, VMH, KEGG or MetaCyc, so a group may be only a fragment of its pathway.

Subsystems (reactions, genes):
- Transport, Mitochondrial: 57, 7
- Exchange and demand reactions: 51, 0
- Nucleotide Salvage Pathway: 47, 21
- Transport, extracellular: 45, 35
- Cofactor and Prosthetic Group Biosynthesis: 32, 22
- Alternate Carbon Metabolism: 20, 40
- Reactions with no subsystem: 19, 25
- Purine and Pyrimidine Biosynthesis: 19, 21
- Tyrosine, Tryptophan, and Phenylalanine Metabolism: 18, 19
- Valine, leucine, and isoleucine metabolism: 17, 10
- Sterol Metabolism: 16, 15
- Pyruvate metabolism: 15, 22
- Citric Acid Cycle: 15, 23
- Folate Metabolism: 15, 12
- Glycolysis / Gluconeogenesis: 15, 30
- Complex Alcohol Metabolism: 13, 14
- Threonine and Lysine Metabolism: 10, 9
- Arginine and proline metabolism: 10, 11
- Methionine Metabolism: 10, 10
- Quinone Biosynthesis: 9, 9
- Histidine metabolism: 9, 11
- Tryptophan metabolism: 8, 7
- Transport, Vacuolar: 8, 3
- Pentose phosphate pathway: 8, 10
- Glycine, serine and threonine metabolism: 7, 6
- Sterol Biosynthesis: 7, 5
- Transport: 6, 7
- Glutamate metabolism: 6, 7
- Oxidative Phosphorylation: 6, 25
- Transport, Endoplasmic Reticular: 6, 0
- Glycine and Serine Metabolism: 6, 10
- Ubiquinone Biosynthesis: 5, 0
- Cysteine Metabolism: 5, 7
- Alanine and Aspartate Metabolism: 5, 7
- Fatty Acid Metabolism: 5, 5
- Heme Biosynthesis: 4, 2
- Transport, Nuclear: 4, 0
- Fatty acid elongation: 4, 4
- Cholesterol metabolism: 4, 5
- Riboflavin metabolism: 3, 3
- Methylglyoxal Metabolism: 3, 2
- Transport, Peroxisomal: 3, 0
- Fructose and mannose metabolism: 3, 3
- Thiamine metabolism: 3, 1
- Aminosugars metabolism: 2, 2
- Nucleotides: 2, 2
- Glycine, serine, alanine, and threonine metabolism: 2, 2
- Butanoate metabolism: 2, 1
- Glycoprotein Metabolism: 2, 7
- Glycerolipid metabolism: 2, 2
- Purine synthesis: 2, 2
- Purine metabolism: 2, 2
- NAD Biosynthesis: 2, 3
- Inositol phosphate metabolism: 2, 1
- Phospholipid Metabolism: 2, 1
- Starch and sucrose metabolism: 1, 1
- Propanoate metabolism: 1, 0
- Transport of unknown mechanism: 1, 0
- Lysine metabolism: 1, 0
- Urea cycle/amino group metabolism: 1, 1
- IMP Biosynthesis: 1, 1
- Asparagine metabolism: 1, 4
- Steroid biosynthesis: 1, 1
- Carnitine shuttle: 1, 2
- Fatty Acid Degradation: 1, 3
- Glycerophospholipid metabolism: 1, 1
- Galactose metabolism: 1, 2
- Cell Envelope Biosynthesis: 1, 3
- Terpenoid backbone biosynthesis: 1, 0
- GlycolysisGluconeogenesis: 1, 1
- Glutathione metabolism: 1, 5
- --: 1, 0
- TCA cycle: 1, 2
- Anaplerotic Reactions: 1, 1
- Aromatic Compounds Degradation, Phenylacetyl CoA Catabolom: 1, 4
- Methionine and cysteine metabolism: 1, 0
- Cofactor and Prosthetic Group Metabolism: 1, 3

Biomass reaction R_biomass_published: 1.1348 1 3 beta D Glucan [cytosol] + 0.4588 L_Alanine [cytosol] + 1.3076 AMP [cytosol] + 0.1607 L_Arginine [cytosol] + 0.1017 L_Asparagine [cytosol] + 0.2975 L_Aspartate [cytosol] + 1e-06 cAMP [cytosol] + 1e-06 Chitin monomer [cytosol] + 0.0471 CMP [cytosol] + 1e-06 Coenzyme_A [cytosol] + 0.0066 L_Cysteine [cytosol] + 0.0036 dTMP [cytosol] + 0.0007 Ergosterol [cytosol] + 1e-06 Flavin adenine dinucleotide oxidized [cytosol] + 0.1054 L_Glutamine [cytosol] + 0.3018 L_Glutamate [cytosol] + 0.2904 Glycine [cytosol] + 0.5185 Glycogen [cytosol] + 0.0484 GMP [cytosol] + 1e-06 Reduced_glutathione [cytosol] + 0.0663 L_Histidine [cytosol] + 0.1927 L_Isoleucine [cytosol] + 0.2964 L_Leucine [cytosol] + 0.2862 L_Lysine [cytosol] + 0.8079 Mannan [cytosol] + 0.0507 L_Methionine [cytosol] + 1e-06 Nicotinamide adenine dinucleotide [cytosol] + 0.1339 L_Phenylalanine [cytosol] + 1e-06 Protoheme [mitochondrion] + 0.1647 L_Proline [cytosol] + 1e-06 Ubiquinone_6 [mitochondrion] + 0.00099 Riboflavin [cytosol] + 0.1854 L_Serine [cytosol] + 1e-06 5 6 7 8 Tetrahydrofolate [cytosol] + 1e-06 Thiamin_triphosphate [cytosol] + 0.1914 L_Threonine [cytosol] + 0.0234 Trehalose [cytosol] + 0.0284 L_Tryptophan [cytosol] + 0.102 L_Tyrosine [cytosol] + 0.0599 UMP [cytosol] + 0.2646 L_Valine [cytosol] + 0.0015 zymosterol [cytosol] =>